One subsystem of SRR9206125.asm1 (Gibbons-Lab/2021_microbiome_course_data), a genome-scale metabolic model of an organism or community that the file does not name: 5 reactions and 2 genes.
The model file names no subsystems; reactions are grouped by the subsystem or pathway that their identifiers have in BiGG, VMH, KEGG or MetaCyc, so a group may be only a fragment of its pathway.

1. Benzoate CoA ligase, EC 6.2.1.25
   ATP + Benzoate + CoA + 4 H+ => AMP + Benzoyl-CoA + Diphosphate  (cytosol)
   Genes: k141_0_50

2. Benzoylsuccinyl-CoA thiolase
   CoA + 4 H+ + O-Succinylbenzoyl-CoA <=> Benzoyl-CoA + Succinyl-CoA  (cytosol)

3. Succinyl:benzoate CoA transferase
   Benzoate + 4 H+ + Succinyl-CoA <=> Benzoyl-CoA + Succinate  (cytosol)
   Genes: k141_50_4

4. Succinyl:4-hydroxybenzoate CoA transferase
   4-Hydroxybenzoate + Succinyl-CoA <=> 4 hydroxybenoyl CoA + Succinate  (cytosol)
   Genes: k141_50_4

5. 4-hydroxybenzoate--coenzyme A ligase, EC 6.2.1.27
   4-Hydroxybenzoate + ATP + CoA => 4 hydroxybenoyl CoA + AMP + Diphosphate  (cytosol)
   Genes: k141_0_50

Genes: k141_0_50, k141_50_4

Subsystem: Aromatic Compound degradation